Alanine, aspartate and glutamate metabolism in Akkermansia muciniphila
Subsystem of . (ModelSEED/MicrobiomeNotebooks), a genome-scale metabolic model of Akkermansia muciniphila. It holds 14 reactions and 21 genes.
The model file names no subsystems; reactions are grouped by the subsystem or pathway that their identifiers have in BiGG, VMH, KEGG or MetaCyc, so a group may be only a fragment of its pathway.

1. L-Aspartic acid:oxygen oxidoreductase (deaminating), EC 1.4.3.16, 1.4.3.2
   H2O + O2 + L-Aspartate => NH3 + H2O2 + Oxaloacetate  (cytosol)
   Genes: IKGMED_05570

2. L-Aspartate:2-oxoglutarate aminotransferase, EC 2.6.1.1
   2-Oxoglutarate + L-Aspartate <=> L-Glutamate + Oxaloacetate  (cytosol)
   Genes: IKGMED_08175 or IKGMED_09030 or IKGMED_09140 or IKGMED_11010

3. L-Glutamate:ammonia ligase (ADP-forming), EC 6.3.1.2
   ATP + NH3 + L-Glutamate => ADP + Phosphate + L-Glutamine + H+  (cytosol)
   Genes: IKGMED_06465 or IKGMED_06495 or IKGMED_06465 or IKGMED_06495

4. L-Glutamine amidohydrolase, EC 3.5.1.2, 3.5.1.38, 6.3.5.4
   H2O + L-Glutamine => NH3 + L-Glutamate  (cytosol)
   Genes: IKGMED_06455 and IKGMED_00195 and (IKGMED_00825 or IKGMED_03215) and (IKGMED_03195 or IKGMED_06460)

5. L-Glutamate:NADP+ oxidoreductase (deaminating), EC 1.4.1.3, 1.4.1.4
   H2O + NADP + L-Glutamate <=> NADPH + NH3 + 2-Oxoglutarate + H+  (cytosol)
   Genes: IKGMED_10565 or IKGMED_00155 or IKGMED_06470

6. L-Glutamate:NADP+ oxidoreductase (transaminating), EC 1.4.1.13
   NADP + 2 L-Glutamate <=> NADPH + 2-Oxoglutarate + L-Glutamine + H+  (cytosol)
   Genes: IKGMED_00155 or IKGMED_06470

7. L-glutamine:D-fructose-6-phosphate isomerase (deaminating), EC 2.6.1.16
   L-Glutamine + D-fructose-6-phosphate => L-Glutamate + D-Glucosamine phosphate  (cytosol)

8. L-glutamate 1-carboxy-lyase (4-aminobutanoate-forming), EC 4.1.1.15
   L-Glutamate + H+ => CO2 + GABA  (cytosol)
   Genes: IKGMED_01960

9. (S)-1-pyrroline-5-carboxylate:NADP+ oxidoreductase, EC 1.5.1.12
   2 H2O + NADP + 1-Pyrroline-5-carboxylate <=> NADPH + L-Glutamate + H+  (cytosol)
   Genes: IKGMED_10645

10. Carbon-dioxide:ammonia ligase (ADP-forming,carbamate-phosphorylating), EC 6.3.4.16, 6.3.4.16-
   H2O + 2 ATP + CO2 + NH3 => 2 ADP + Phosphate + 3 H+ + Carbamoylphosphate  (cytosol)
   Genes: IKGMED_00890

11. L-Citrulline:L-aspartate ligase (AMP-forming), EC 6.3.4.5
   ATP + L-Aspartate + Citrulline => PPi + AMP + 2 H+ + L-Argininosuccinate  (cytosol)
   Genes: IKGMED_02900

12. 2-(Nomega-L-arginino)succinate arginine-lyase (fumarate-forming), EC 4.3.2.1
   L-Argininosuccinate <=> L-Arginine + Fumarate  (cytosol)
   Genes: IKGMED_04360

13. L-Aspartate:ammonia ligase (AMP-forming), EC 6.3.1.1, 6.3.5.4
   ATP + NH3 + L-Aspartate => PPi + AMP + 2 H+ + L-Asparagine  (cytosol)

14. L-Alanine:glyoxylate aminotransferase, EC 2.6.1.44
   L-Alanine + Glyoxalate => Pyruvate + Glycine  (cytosol)